877415.0 (lanl/friendlyNets): Cysteine and methionine metabolism
Organism: Erysipelotrichaceae bacterium NK3D112
8 reactions and 13 genes.
The model file names no subsystems; reactions are grouped by the subsystem or pathway that their identifiers have in BiGG, VMH, KEGG or MetaCyc, so a group may be only a fragment of its pathway.

1. acetyl-CoA:L-serine O-acetyltransferase (rxn00423_c0), EC 2.3.1.30
   Acetyl-CoA + L-Serine => CoA + O-Acetyl-L-serine  (cytosol)
   Genes: MCR4632744.1

2. O3-acetyl-L-serine:hydrogen-sulfide 2-amino-2-carboxyethyltransferase (rxn00649_c0), EC 2.5.1.47, 2.5.1.65
   H2S + O-Acetyl-L-serine => Acetate + L-Cysteine  (cytosol)
   Genes: MCR4632750.1 or MCR4632743.1

3. L-Cysteine:2-oxoglutarate aminotransferase (rxn00647_c0), EC 2.6.1.1, 2.6.1.3
   2-Oxoglutarate + L-Cysteine <=> Mercaptopyruvate + L-Glutamate  (cytosol)
   Genes: MCR4633216.1 or MCR4632745.1 or MCR4632663.1 or MCR4632960.1 or MCR4632963.1

4. O3-acetyl-L-serine:L-homocysteine S-(2-amino-2-carboxyethyl)transferase (rxn40142_c0), EC 2.5.1.134
   Homocysteine + O-Acetyl-L-serine => Acetate + H+ + (2R)-2-azaniumyl-4-{[(2R)-2-azaniumyl-2-carboxylatoethyl]sulfanyl}butanoate  (cytosol)

5. 5-Methylthio-5-deoxy-D-ribose-1-phosphate ketol-isomerase (rxn03057_c0), EC 5.3.1.23
   methylthioribose-1-phosphate <=> methylthioribulose-1-phosphate  (cytosol)
   Genes: MCR4633746.1

6. ATP:L-methionine S-adenosyltransferase (rxn00126_c0), EC 2.5.1.6
   H2O + ATP + L-Methionine => S-Adenosyl-L-methionine + Phosphate + PPi + H+  (cytosol)
   Genes: MCR4633862.1

7. L-methionine:oxidized-thioredoxin S-oxidoreductase (rxn06077_c0), EC 1.8.4.13, 1.8.4.14
   H2O + L-Methionine + trdox <=> L-Methionine S-oxide + trdrd  (cytosol)
   Genes: MCR4633536.1 or MCR4633539.1

8. S-Adenosyl-L-homocysteine hydrolase (rxn00141_c0), EC 3.3.1.1
   S-Adenosyl-homocysteine + H2O <=> Homocysteine + Adenosine  (cytosol)
   Genes: MCR4633685.1

Genes: MCR4632744.1, MCR4632750.1, MCR4632743.1, MCR4633746.1, MCR4633862.1, MCR4633216.1, MCR4632745.1, MCR4632663.1, MCR4632960.1, MCR4632963.1, MCR4633536.1, MCR4633539.1, MCR4633685.1